glycolysis III (from glucose) in an organism or community that the file does not name
Subsystem of GCA_900475675.1 (dienerlab/2026_strain_course), a genome-scale metabolic model of an organism or community that the file does not name. It holds 77 reactions and 10 genes.

1. ATP:D-glucose 6-phosphotransferase, EC 2.7.1.1, 2.7.1.2
   D-Glucose + ATP → H+ + ADP + D-glucose-6-phosphate  (cytosol)
   Genes: LS483403_1_431
   KEGG R00299; MetaNetX MNXR100612

2. D-glucose-6-phosphate aldose-ketose-isomerase, EC 5.3.1.9
   D-glucose-6-phosphate ⇌ D-fructose-6-phosphate  (cytosol)
   Genes: LS483403_1_1627
   KEGG R00771; MetaNetX MNXR106678

3. ATP:D-fructose-6-phosphate 1-phosphotransferase, EC 2.7.1.11
   ATP + D-fructose-6-phosphate → H+ + ADP + D-fructose-1,6-bisphosphate  (cytosol)
   Genes: LS483403_1_706
   KEGG R00756; MetaNetX MNXR106666

4. D-fructose-1,6-bisphosphate D-glyceraldehyde-3-phosphate-lyase (glycerone-phosphate-forming), EC 4.1.2.13
   D-fructose-1,6-bisphosphate ⇌ Glycerone-phosphate + Glyceraldehyde3-phosphate  (cytosol)
   Genes: LS483403_1_237
   KEGG R01068; MetaNetX MNXR99459

5. D-glyceraldehyde-3-phosphate aldose-ketose-isomerase, EC 5.3.1.1
   Glyceraldehyde3-phosphate ⇌ Glycerone-phosphate  (cytosol)
   Genes: LS483403_1_1197
   KEGG R01015; MetaNetX MNXR104918

6. Sedoheptulose 1,7-bisphosphate D-glyceraldehyde-3-phosphate-lyase, EC 4.1.2.13
   Sedoheptulose 1,7-bisphosphate ⇌ Glycerone-phosphate + D-Erythrose4-phosphate  (cytosol)
   Genes: LS483403_1_237
   KEGG R01829; MetaNetX MNXR99461

7. D-Fructose 1-phosphate D-glyceraldehyde-3-phosphate-lyase, EC 4.1.2.13
   D-fructose-1-phosphate ⇌ Glycerone-phosphate + D-Glyceraldehyde  (cytosol)
   Genes: LS483403_1_237
   KEGG R02568; MetaNetX MNXR99460

8. beta-D-fructose-1,6-bisphosphate D-glyceraldehyde-3-phosphate-lyase (glycerone-phosphate-forming), EC 4.1.2.13
   1,6-di-O-phosphonato-beta-D-fructofuranose ⇌ Glycerone-phosphate + Glyceraldehyde3-phosphate  (cytosol)
   Genes: LS483403_1_237

9. D-Glyceraldehyde-3-phosphate:NAD+ oxidoreductase(phosphorylating), EC 1.2.1.12
   Phosphate + NAD + Glyceraldehyde3-phosphate ⇌ H+ + NADH + 1,3-Bisphospho-D-glycerate  (cytosol)
   Genes: LS483403_1_1548
   KEGG R01061; MetaNetX MNXR100040

10. ATP:3-phospho-D-glycerate 1-phosphotransferase, EC 2.7.2.3
   ATP + 3-Phosphoglycerate ⇌ ADP + 1,3-Bisphospho-D-glycerate  (cytosol)
   Genes: LS483403_1_1546
   KEGG R01512; MetaNetX MNXR102538

11. 3-phospho-D-glycerate 1,2-phosphomutase, EC 5.4.2.11
   H+ + 1,3-Bisphospho-D-glycerate → DPG  (cytosol)
   Genes: LS483403_1_488
   KEGG R01662; MetaNetX MNXR107112

12. 2,3-bisphospho-D-glycerate 2-phosphohydrolase, EC 5.4.2.11
   H2O + DPG → Phosphate + 2 H+ + 3-Phosphoglycerate  (cytosol)
   Genes: LS483403_1_488

13. 2-Phospho-D-glycerate 2,3-phosphomutase, EC 5.4.2.11
   2-Phospho-D-glycerate ⇌ 3-Phosphoglycerate  (cytosol)
   Genes: LS483403_1_488
   KEGG R01518; MetaNetX MNXR102547

14. CTP:D-fructose-6-phosphate 1-phosphotransferase, EC 2.7.1.11
   CTP + D-fructose-6-phosphate → H+ + CDP + D-fructose-1,6-bisphosphate  (cytosol)
   Genes: LS483403_1_706
   KEGG R00767; MetaNetX MNXR106674

15. CTP:pyruvate 2-O-phosphotransferase, EC 2.7.1.40
   H+ + Phosphoenolpyruvate + CDP → Pyruvate + CTP  (cytosol)
   Genes: LS483403_1_707
   KEGG R00572; MetaNetX MNXR103373

16. CTP:Sedoheptulose 7-phosphate 1-phosphotransferase, EC 2.7.1.11
   CTP + Sedoheptulose7-phosphate → H+ + CDP + Sedoheptulose 1,7-bisphosphate  (cytosol)
   Genes: LS483403_1_706

17. CTP:D-Tagatose 6-phosphate 1-phosphotransferase, EC 2.7.1.11
   CTP + D-Tagatose 6-phosphate → H+ + CDP + D-Tagatose 1,6-biphosphate  (cytosol)
   Genes: LS483403_1_706
   KEGG R03237; MetaNetX MNXR108039

18. CTP:D-fructose-6-phosphate 1-phosphotransferase, EC 2.7.1.11
   CTP + 6-O-phosphonato-beta-D-fructofuranose → H+ + CDP + 1,6-di-O-phosphonato-beta-D-fructofuranose  (cytosol)
   Genes: LS483403_1_706

19. UTP:D-fructose-6-phosphate 1-phosphotransferase, EC 2.7.1.11
   UTP + D-fructose-6-phosphate → H+ + UDP + D-fructose-1,6-bisphosphate  (cytosol)
   Genes: LS483403_1_706
   KEGG R00769; MetaNetX MNXR106676

20. ITP:D-fructose-6-phosphate 1-phosphotransferase, EC 2.7.1.11
   ITP + D-fructose-6-phosphate → H+ + IDP + D-fructose-1,6-bisphosphate  (cytosol)
   Genes: LS483403_1_706
   KEGG R00770; MetaNetX MNXR106677

21. ITP:pyruvate 2-O-phosphotransferase, EC 2.7.1.40
   H+ + Phosphoenolpyruvate + IDP → Pyruvate + ITP  (cytosol)
   Genes: LS483403_1_707
   KEGG R00724; MetaNetX MNXR103374

22. ITP:D-glucose 6-phosphotransferase, EC 2.7.1.1, 2.7.1.2
   D-Glucose + ITP → H+ + D-glucose-6-phosphate + IDP  (cytosol)
   Genes: LS483403_1_431
   KEGG R00725; MetaNetX MNXR105324

23. alpha-D-Glucose 6-phosphate ketol-isomerase, EC 5.3.1.9
   D-glucose-6-phosphate ⇌ beta-D-Glucose 6-phosphate  (cytosol)
   Genes: LS483403_1_1627

24. beta-D-Glucose 6-phosphate ketol-isomerase, EC 5.3.1.9
   beta-D-Glucose 6-phosphate ⇌ D-fructose-6-phosphate  (cytosol)
   Genes: LS483403_1_1627

25. ITP:D-fructose 6-phosphotransferase, EC 2.7.1.1, 2.7.1.2
   ITP + D-Fructose → H+ + IDP + D-fructose-6-phosphate  (cytosol)
   Genes: LS483403_1_431
   KEGG R00876; MetaNetX MNXR106729

26. ITP:D-mannose 6-phosphotransferase, EC 2.7.1.1, 2.7.1.2
   ITP + D-Mannose → H+ + IDP + D-mannose-6-phosphate  (cytosol)
   Genes: LS483403_1_431
   KEGG R01327; MetaNetX MNXR105328

27. ITP:Sedoheptulose 7-phosphate 1-phosphotransferase, EC 2.7.1.11
   ITP + Sedoheptulose7-phosphate → H+ + IDP + Sedoheptulose 1,7-bisphosphate  (cytosol)
   Genes: LS483403_1_706

28. ITP:D-glucosamine 6-phosphotransferase, EC 2.7.1.1, 2.7.1.2
   ITP + GLUM → H+ + IDP + D-Glucosamine phosphate  (cytosol)
   Genes: LS483403_1_431
   KEGG R01964; MetaNetX MNXR105330

29. ITP:D-hexose 6-phosphotransferase, EC 2.7.1.1, 2.7.1.2
   ITP + D-Hexose → IDP + D-Hexose 6-phosphate  (cytosol)
   Genes: LS483403_1_431
   KEGG R02849; MetaNetX MNXR107774

30. ITP:D-hexose 6-phosphotransferase, EC 2.7.1.1, 2.7.1.2
   ITP + Sorbitol → H+ + IDP + Sorbitol 6-phosphate  (cytosol)
   Genes: LS483403_1_431
   KEGG R02867; MetaNetX MNXR107788

31. ITP:D-Tagatose 6-phosphate 1-phosphotransferase, EC 2.7.1.11
   ITP + D-Tagatose 6-phosphate → H+ + IDP + D-Tagatose 1,6-biphosphate  (cytosol)
   Genes: LS483403_1_706
   KEGG R03239; MetaNetX MNXR108041

32. ITP:D-glucose 6-phosphotransferase, EC 2.7.1.1, 2.7.1.2
   ITP + ALPHA-D-GLUCOSE → H+ + IDP + 6-O-phosphonato-alpha-D-glucopyranose  (cytosol)
   Genes: LS483403_1_431

33. alpha-D-Glucose 6-phosphate ketol-isomerase, EC 5.3.1.9
   6-O-phosphonato-alpha-D-glucopyranose ⇌ 6-O-phosphonato-beta-D-fructofuranose  (cytosol)
   Genes: LS483403_1_1627

34. UTP:D-fructose-6-phosphate 1-phosphotransferase, EC 2.7.1.11
   UTP + 6-O-phosphonato-beta-D-fructofuranose → H+ + UDP + 1,6-di-O-phosphonato-beta-D-fructofuranose  (cytosol)
   Genes: LS483403_1_706

35. ITP:D-fructose-6-phosphate 1-phosphotransferase, EC 2.7.1.11
   ITP + 6-O-phosphonato-beta-D-fructofuranose → H+ + IDP + 1,6-di-O-phosphonato-beta-D-fructofuranose  (cytosol)
   Genes: LS483403_1_706

36. ATP:D-fructose-6-phosphate 1-phosphotransferase, EC 2.7.1.11
   ATP + 6-O-phosphonato-beta-D-fructofuranose → H+ + ADP + 1,6-di-O-phosphonato-beta-D-fructofuranose  (cytosol)
   Genes: LS483403_1_706

37. ITP:D-glucose 6-phosphotransferase, EC 2.7.1.1, 2.7.1.2
   beta-D-Glucose + ITP → H+ + IDP + beta-D-Glucose 6-phosphate  (cytosol)
   Genes: LS483403_1_431

38. ITP:D-fructose 6-phosphotransferase, EC 2.7.1.1, 2.7.1.2
   ITP + D-Fructose → H+ + IDP + 6-O-phosphonato-beta-D-fructofuranose  (cytosol)
   Genes: LS483403_1_431

39. ITP:D-mannose 6-phosphotransferase, EC 2.7.1.1, 2.7.1.2
   ITP + ALPHA-D-MANNOSE → H+ + IDP + D-mannose-6-phosphate  (cytosol)
   Genes: LS483403_1_431

40. ITP:D-mannose 6-phosphotransferase, EC 2.7.1.1, 2.7.1.2
   ITP + beta-D-Mannose → H+ + IDP + D-mannose-6-phosphate  (cytosol)
   Genes: LS483403_1_431

41. ITP:D-glucosamine 6-phosphotransferase, EC 2.7.1.1, 2.7.1.2
   ITP + beta-D-Glucosamine → H+ + IDP + D-Glucosamine phosphate  (cytosol)
   Genes: LS483403_1_431

42. 2-phospho-D-glycerate hydro-lyase (phosphoenolpyruvate-forming), EC 4.2.1.11
   2-Phospho-D-glycerate ⇌ H2O + Phosphoenolpyruvate  (cytosol)
   Genes: LS483403_1_1134
   KEGG R00658; MetaNetX MNXR97932

43. ATP:pyruvate 2-O-phosphotransferase, EC 2.7.1.40
   H+ + ADP + Phosphoenolpyruvate → Pyruvate + ATP  (cytosol)
   Genes: LS483403_1_707
   KEGG R00200; MetaNetX MNXR103371

44. GTP:pyruvate 2-O-phosphotransferase, EC 2.7.1.40
   H+ + Phosphoenolpyruvate + GDP → Pyruvate + GTP  (cytosol)
   Genes: LS483403_1_707
   KEGG R00430; MetaNetX MNXR100460

45. UTP:pyruvate 2-O-phosphotransferase, EC 2.7.1.40
   H+ + UDP + Phosphoenolpyruvate → Pyruvate + UTP  (cytosol)
   Genes: LS483403_1_707
   KEGG R00659; MetaNetX MNXR103372

46. UTP:Sedoheptulose 7-phosphate 1-phosphotransferase, EC 2.7.1.11
   UTP + Sedoheptulose7-phosphate → H+ + UDP + Sedoheptulose 1,7-bisphosphate  (cytosol)
   Genes: LS483403_1_706

47. UTP:D-Tagatose 6-phosphate 1-phosphotransferase, EC 2.7.1.11
   UTP + D-Tagatose 6-phosphate → H+ + UDP + D-Tagatose 1,6-biphosphate  (cytosol)
   Genes: LS483403_1_706
   KEGG R03238; MetaNetX MNXR108040

48. dATP:pyruvate 2-O-phosphotransferase, EC 2.7.1.40
   H+ + Phosphoenolpyruvate + dADP → Pyruvate + dATP  (cytosol)
   Genes: LS483403_1_707
   KEGG R01138; MetaNetX MNXR97145

49. dATP:D-glucose 6-phosphotransferase, EC 2.7.1.1, 2.7.1.2
   D-Glucose + dATP → H+ + D-glucose-6-phosphate + dADP  (cytosol)
   Genes: LS483403_1_431
   KEGG R01139; MetaNetX MNXR105325

50. dATP:D-fructose 6-phosphotransferase, EC 2.7.1.1, 2.7.1.2
   D-Fructose + dATP → H+ + D-fructose-6-phosphate + dADP  (cytosol)
   Genes: LS483403_1_431
   KEGG R01140; MetaNetX MNXR106836

51. dATP:D-mannose 6-phosphotransferase, EC 2.7.1.1, 2.7.1.2
   dATP + D-Mannose → H+ + D-mannose-6-phosphate + dADP  (cytosol)
   Genes: LS483403_1_431
   KEGG R01330; MetaNetX MNXR105329

52. dATP:D-glucosamine 6-phosphotransferase, EC 2.7.1.1, 2.7.1.2
   dATP + GLUM → H+ + D-Glucosamine phosphate + dADP  (cytosol)
   Genes: LS483403_1_431
   KEGG R01965; MetaNetX MNXR105331

53. dATP:D-hexose 6-phosphotransferase, EC 2.7.1.1, 2.7.1.2
   dATP + D-Hexose → dADP + D-Hexose 6-phosphate  (cytosol)
   Genes: LS483403_1_431
   KEGG R02850; MetaNetX MNXR107775

54. dATP:D-hexose 6-phosphotransferase, EC 2.7.1.1, 2.7.1.2
   dATP + Sorbitol → H+ + dADP + Sorbitol 6-phosphate  (cytosol)
   Genes: LS483403_1_431
   KEGG R02868; MetaNetX MNXR107789

55. dATP:D-glucose 6-phosphotransferase, EC 2.7.1.1, 2.7.1.2
   dATP + ALPHA-D-GLUCOSE → H+ + dADP + 6-O-phosphonato-alpha-D-glucopyranose  (cytosol)
   Genes: LS483403_1_431

56. dATP:D-glucose 6-phosphotransferase, EC 2.7.1.1, 2.7.1.2
   beta-D-Glucose + dATP → H+ + dADP + beta-D-Glucose 6-phosphate  (cytosol)
   Genes: LS483403_1_431

57. dATP:D-fructose 6-phosphotransferase, EC 2.7.1.1, 2.7.1.2
   D-Fructose + dATP → H+ + dADP + 6-O-phosphonato-beta-D-fructofuranose  (cytosol)
   Genes: LS483403_1_431

58. dATP:D-mannose 6-phosphotransferase, EC 2.7.1.1, 2.7.1.2
   dATP + ALPHA-D-MANNOSE → H+ + D-mannose-6-phosphate + dADP  (cytosol)
   Genes: LS483403_1_431

59. dATP:D-mannose 6-phosphotransferase, EC 2.7.1.1, 2.7.1.2
   dATP + beta-D-Mannose → H+ + D-mannose-6-phosphate + dADP  (cytosol)
   Genes: LS483403_1_431

60. dATP:D-glucosamine 6-phosphotransferase, EC 2.7.1.1, 2.7.1.2
   dATP + beta-D-Glucosamine → H+ + D-Glucosamine phosphate + dADP  (cytosol)
   Genes: LS483403_1_431

61. dGTP:pyruvate 2-O-phosphotransferase, EC 2.7.1.40
   H+ + Phosphoenolpyruvate + dGDP → Pyruvate + dGTP  (cytosol)
   Genes: LS483403_1_707
   KEGG R01858; MetaNetX MNXR95613

62. NTP:pyruvate O2-phosphotransferase, EC 2.7.1.40
   H+ + Phosphoenolpyruvate + NDP → Pyruvate + NTP  (cytosol)
   Genes: LS483403_1_707
   KEGG R02320; MetaNetX MNXR107441

63. ATP:D-fructose 6-phosphotransferase, EC 2.7.1.1, 2.7.1.2
   ATP + D-Fructose → H+ + ADP + D-fructose-6-phosphate  (cytosol)
   Genes: LS483403_1_431
   KEGG R00760; MetaNetX MNXR106668

64. ATP:D-mannose 6-phosphotransferase, EC 2.7.1.1, 2.7.1.2
   ATP + D-Mannose → H+ + ADP + D-mannose-6-phosphate  (cytosol)
   Genes: LS483403_1_431
   KEGG R01326; MetaNetX MNXR95795

65. ATP:beta-D-glucose 6-phosphotransferase, EC 2.7.1.1, 2.7.1.2
   beta-D-Glucose + ATP → H+ + ADP + beta-D-Glucose 6-phosphate  (cytosol)
   Genes: LS483403_1_431
   KEGG R01600; MetaNetX MNXR107081

66. ATP:Sedoheptulose 7-phosphate 1-phosphotransferase, EC 2.7.1.11
   ATP + Sedoheptulose7-phosphate → H+ + ADP + Sedoheptulose 1,7-bisphosphate  (cytosol)
   Genes: LS483403_1_706
   KEGG R01843; MetaNetX MNXR102510

67. ATP:D-glucosamine 6-phosphotransferase, EC 2.7.1.1, 2.7.1.2
   ATP + GLUM → H+ + ADP + D-Glucosamine phosphate  (cytosol)
   Genes: LS483403_1_431
   KEGG R01961; MetaNetX MNXR100613

68. ATP:D-hexose 6-phosphotransferase, EC 2.7.1.1, 2.7.1.2
   ATP + D-Hexose → ADP + D-Hexose 6-phosphate  (cytosol)
   Genes: LS483403_1_431
   KEGG R02848; MetaNetX MNXR107773

69. ATP:D-hexose 6-phosphotransferase, EC 2.7.1.1, 2.7.1.2
   ATP + Sorbitol → H+ + ADP + Sorbitol 6-phosphate  (cytosol)
   Genes: LS483403_1_431
   KEGG R02865; MetaNetX MNXR107786

70. ATP:D-tagatose-6-phosphate 1-phosphotransferase, EC 2.7.1.11
   ATP + D-Tagatose 6-phosphate → H+ + ADP + D-Tagatose 1,6-biphosphate  (cytosol)
   Genes: LS483403_1_706
   KEGG R03236; MetaNetX MNXR102509

71. 3-Phospho-D-erythronate hydro-lyase, EC 4.2.1.11
   3-Phospho-D-erythronate ⇌ H2O + Phosphoenol-4-deoxy-3-tetrulosonate  (cytosol)
   Genes: LS483403_1_1134
   KEGG R04206; MetaNetX MNXR108733

72. ATP:D-fructose 6-phosphotransferase, EC 2.7.1.1, 2.7.1.2
   ATP + D-Fructose → H+ + ADP + 6-O-phosphonato-beta-D-fructofuranose  (cytosol)
   Genes: LS483403_1_431

73. ATP:D-mannose 6-phosphotransferase, EC 2.7.1.1, 2.7.1.2
   ATP + ALPHA-D-MANNOSE → H+ + ADP + D-mannose-6-phosphate  (cytosol)
   Genes: LS483403_1_431

74. ATP:D-mannose 6-phosphotransferase, EC 2.7.1.1, 2.7.1.2
   ATP + beta-D-Mannose → H+ + ADP + D-mannose-6-phosphate  (cytosol)
   Genes: LS483403_1_431

75. ATP:alpha-D-glucose 6-phosphotransferase, EC 2.7.1.1, 2.7.1.2
   ATP + ALPHA-D-GLUCOSE → H+ + ADP + 6-O-phosphonato-alpha-D-glucopyranose  (cytosol)
   Genes: LS483403_1_431

76. ATP:D-glucosamine 6-phosphotransferase, EC 2.7.1.1, 2.7.1.2
   ATP + beta-D-Glucosamine → H+ + ADP + D-Glucosamine phosphate  (cytosol)
   Genes: LS483403_1_431

77. ATP:D-fructose 6-phosphotransferase, EC 2.7.1.1, 2.7.1.2
   ATP + FRUCTOSE → H+ + ADP + 6-O-phosphonato-beta-D-fructofuranose  (cytosol)
   Genes: LS483403_1_431

Genes: LS483403_1_707, LS483403_1_431, LS483403_1_1134, LS483403_1_706, LS483403_1_1627, LS483403_1_1197, LS483403_1_1548, LS483403_1_237, LS483403_1_1546, LS483403_1_488